One subsystem of Model Exported from COBRA Toolbox (hongzhonglu/yeast_GEM_multi_omics_analysis), a genome-scale metabolic model of Saccharomyces cerevisiae S288C: 8 reactions.

- 1-phosphatidyl-1D-myo-inositol 3,5-bisphosphate (1-16:0, 2-16:1) (s_3416) <-> 1-phosphatidyl-1D-myo-inositol 3,5-bisphosphate (1-16:0, 2-16:1) (s_3592) in the cytoplasm. 1-phosphatidyl-1D-myo-inositol 3,5-bisphosphate (1-16:0, 2-16:1) transport, vacuolar membrane-cell envelope, no gene assigned.
- 1-phosphatidyl-1D-myo-inositol 3,5-bisphosphate (1-16:1, 2-16:1) (s_3417) <-> 1-phosphatidyl-1D-myo-inositol 3,5-bisphosphate (1-16:1, 2-16:1) (s_3593) in the cytoplasm. 1-phosphatidyl-1D-myo-inositol 3,5-bisphosphate (1-16:1, 2-16:1) transport, vacuolar membrane-cell envelope, no gene assigned.
- 1-phosphatidyl-1D-myo-inositol 3,5-bisphosphate (1-18:0, 2-16:1) (s_3418) <-> 1-phosphatidyl-1D-myo-inositol 3,5-bisphosphate (1-18:0, 2-16:1) (s_3594) in the cytoplasm. 1-phosphatidyl-1D-myo-inositol 3,5-bisphosphate (1-18:0, 2-16:1) transport, vacuolar membrane-cell envelope, no gene assigned.
- 1-phosphatidyl-1D-myo-inositol 3,5-bisphosphate (1-18:1, 2-16:1) (s_3419) <-> 1-phosphatidyl-1D-myo-inositol 3,5-bisphosphate (1-18:1, 2-16:1) (s_3595) in the cytoplasm. 1-phosphatidyl-1D-myo-inositol 3,5-bisphosphate (1-18:1, 2-16:1) transport, vacuolar membrane-cell envelope, no gene assigned.
- 1-phosphatidyl-1D-myo-inositol 3,5-bisphosphate (1-16:0, 2-18:1) (s_3420) <-> 1-phosphatidyl-1D-myo-inositol 3,5-bisphosphate (1-16:0, 2-18:1) (s_3596) in the cytoplasm. 1-phosphatidyl-1D-myo-inositol 3,5-bisphosphate (1-16:0, 2-18:1) transport, vacuolar membrane-cell envelope, no gene assigned.
- 1-phosphatidyl-1D-myo-inositol 3,5-bisphosphate (1-16:1, 2-18:1) (s_3421) <-> 1-phosphatidyl-1D-myo-inositol 3,5-bisphosphate (1-16:1, 2-18:1) (s_3597) in the cytoplasm. 1-phosphatidyl-1D-myo-inositol 3,5-bisphosphate (1-16:1, 2-18:1) transport, vacuolar membrane-cell envelope, no gene assigned.
- 1-phosphatidyl-1D-myo-inositol 3,5-bisphosphate (1-18:0, 2-18:1) (s_3422) <-> 1-phosphatidyl-1D-myo-inositol 3,5-bisphosphate (1-18:0, 2-18:1) (s_3598) in the cytoplasm. 1-phosphatidyl-1D-myo-inositol 3,5-bisphosphate (1-18:0, 2-18:1) transport, vacuolar membrane-cell envelope, no gene assigned.
- 1-phosphatidyl-1D-myo-inositol 3,5-bisphosphate (1-18:1, 2-18:1) (s_3423) <-> 1-phosphatidyl-1D-myo-inositol 3,5-bisphosphate (1-18:1, 2-18:1) (s_3599) in the cytoplasm. 1-phosphatidyl-1D-myo-inositol 3,5-bisphosphate (1-18:1, 2-18:1) transport, vacuolar membrane-cell envelope, no gene assigned.

Subsystem: Transport [vm, ce]